A KEGG organism pathway
Organism: Streptomyces sp. S6 (Prokaryotes > Bacteria > Actinomycetota > Streptomyces)
Projected from a reference pathway through KEGG orthologs, so not all of it need apply to this organism.

## Reaction sequence 1 (genes listed for only part of it)
Step 1: Acetyl-CoA <=> Acetoacetyl-CoA. 2 Acetyl-CoA <=> CoA + Acetoacetyl-CoA (R00238, EC 2.3.1.16, 2.3.1.9). Catalysed by acetyl-CoA C-acetyltransferase: EQG64_00735, EQG64_12550, EQG64_14040, EQG64_25120, EQG64_31210, EQG64_06820, EQG64_08550.
Step 2: Acetoacetyl-CoA + Acetyl-CoA => (S)-3-Hydroxy-3-methylglutaryl-CoA. Reaction R01978. No gene is listed for this step.
Step 3: (S)-3-Hydroxy-3-methylglutaryl-CoA => Acetoacetate + Acetyl-CoA. (S)-3-Hydroxy-3-methylglutaryl-CoA <=> Acetyl-CoA + Acetoacetate (R01360, EC 4.1.3.4). Catalysed by hydroxymethylglutaryl-CoA lyase: EQG64_10865.
Step 4: Acetoacetate <=> (R)-3-Hydroxybutanoate. (R)-3-Hydroxybutanoate + NAD+ <=> Acetoacetate + NADH + H+ (R01361, EC 1.1.1.30). Catalysed by 3-hydroxybutyrate dehydrogenase: EQG64_25645.
Step 5: From the product of step 3: Acetoacetate => Acetone. Reaction R01366. No gene is listed for this step.

## Reaction sequence 2 (genes listed for only part of it)
Step 1: L-Glutamate => 4-Aminobutanoate. L-Glutamate <=> 4-Aminobutanoate + CO2 (R00261, EC 4.1.1.15). Catalysed by glutamate decarboxylase: EQG64_14855.
Step 2: 4-Aminobutanoate <=> Succinate semialdehyde. 4-Aminobutanoate + 2-Oxoglutarate <=> Succinate semialdehyde + L-Glutamate (R01648, EC 2.6.1.19). Catalysed by 4-aminobutyrate aminotransferase: EQG64_29935; 4-aminobutyrate aminotransferase / (S)-3-amino-2-methylpropionate transaminase / 5-aminovalerate transaminase: gabT (EQG64_26710).
Step 3: Succinate semialdehyde => Succinate. Reaction R00713 or R00714. No gene is listed for this step.

## Further reactions
- Acetoacetate <=> Acetoacetyl-CoA. Succinyl-CoA + Acetoacetate <=> Succinate + Acetoacetyl-CoA (R00410, EC 2.8.3.5). Catalysed by 3-oxoacid CoA-transferase subunit A: EQG64_25625; 3-oxoacid CoA-transferase subunit B: EQG64_25630.
- Succinate <=> Fumarate. Quinone + Succinate <=> Hydroquinone + Fumarate (R02164, EC 1.3.5.1). Catalysed by succinate dehydrogenase flavoprotein subunit: EQG64_22295, EQG64_32435; succinate dehydrogenase iron-sulfur subunit: EQG64_22290, EQG64_32440; succinate dehydrogenase cytochrome b subunit: sdhC (EQG64_22305), EQG64_32430; succinate dehydrogenase membrane anchor subunit: EQG64_22300.
- Pyruvate => (S)-2-Acetolactate. (S)-2-Acetolactate + CO2 <=> 2 Pyruvate (R00226, EC 2.2.1.6). Catalysed by acetolactate synthase I/II/III large subunit: EQG64_25880; acetolactate synthase I/III small subunit: ilvN (EQG64_25885).
- Pyruvate => Acetyl-CoA. 2 Reduced ferredoxin + Acetyl-CoA + CO2 + 2 H+ <=> 2 Oxidized ferredoxin + Pyruvate + CoA (R01196, EC 1.2.7.11). Catalysed by 2-oxoglutarate/2-oxoacid ferredoxin oxidoreductase subunit alpha: EQG64_21170; 2-oxoglutarate/2-oxoacid ferredoxin oxidoreductase subunit beta: EQG64_21165.
- Crotonoyl-CoA <=> (S)-3-Hydroxybutanoyl-CoA. (S)-3-Hydroxybutanoyl-CoA <=> Crotonoyl-CoA + H2O (R03026, EC 4.2.1.17). Catalysed by enoyl-CoA hydratase: EQG64_25405, EQG64_29995; 3-hydroxyacyl-CoA dehydrogenase / enoyl-CoA hydratase / 3-hydroxybutyryl-CoA epimerase: EQG64_31215.
- (S)-3-Hydroxybutanoyl-CoA <=> Acetoacetyl-CoA. (S)-3-Hydroxybutanoyl-CoA + NAD+ <=> Acetoacetyl-CoA + NADH + H+ (R01975, EC 1.1.1.35). Catalysed by 3-hydroxyacyl-CoA dehydrogenase / enoyl-CoA hydratase / 3-hydroxybutyryl-CoA epimerase: EQG64_31215.
- (S)-3-Hydroxybutanoyl-CoA <=> Acetoacetyl-CoA. (S)-3-Hydroxybutanoyl-CoA + NADP+ <=> Acetoacetyl-CoA + NADPH + H+ (R01976, EC 1.1.1.157). Catalysed by 3-hydroxybutyryl-CoA dehydrogenase: EQG64_01110, EQG64_04535, EQG64_25045.
- (S)-3-Hydroxybutanoyl-CoA <=> (R)-3-Hydroxybutanoyl-CoA (R03276, EC 5.1.2.3). Catalysed by 3-hydroxyacyl-CoA dehydrogenase / enoyl-CoA hydratase / 3-hydroxybutyryl-CoA epimerase: EQG64_31215.
- Crotonoyl-CoA => Butanoyl-CoA. Butanoyl-CoA + NADP+ <=> Crotonoyl-CoA + NADPH + H+ (R09738, EC 1.3.1.86). Catalysed by crotonyl-CoA reductase: ccrA (EQG64_00020), ccrA (EQG64_30325).
- 2-Hydroxyglutarate <=> 2-Hydroxyglutaryl-CoA. Acetyl-CoA + 2-Hydroxyglutarate <=> Acetate + 2-Hydroxyglutaryl-CoA (R04000, EC 2.8.3.12). Catalysed by glutaconate CoA-transferase, subunit A: EQG64_29080; glutaconate CoA-transferase, subunit B: EQG64_29075.

Name of this pathway: Butanoate metabolism - Streptomyces sp. S6
KEGG pathway stry00650
Class: Metabolism > Carbohydrate metabolism
